Path2Models BMID000000140585: Folate biosynthesis
Organism: Francisella tularensis subsp. tularensis (strain WY96-3418)
19 reactions and 6 genes.
The model assigns no subsystems; reactions are grouped by the KEGG pathway of their KEGG reaction, so a group may be only a fragment of its pathway. Arrows are two-way because the pipeline did not curate directions.

- H(+) + NADH(2-) + folate <-> dihydrofolate(2-) + NAD(+) in the intracellular. dihydrofolate:NAD+ oxidoreductase (EC 1.5.1.3), encoded by FTW_1770. KEGG R02235.
- H(+) + NADH(2-) + dihydrofolate(2-) <-> (6S)-5,6,7,8-tetrahydrofolate + NAD(+) in the intracellular. 5,6,7,8-tetrahydrofolate:NAD+ oxidoreductase (EC 1.5.1.3), encoded by FTW_1770. KEGG R00936.
- 2 H(+) + 2 NADH(2-) + folate <-> (6S)-5,6,7,8-tetrahydrofolate + 2 NAD(+) in the intracellular. 5,6,7,8-tetrahydrofolate:NAD+ oxidoreductase (EC 1.5.1.3), encoded by FTW_1770. KEGG R00937.
- H(+) + dihydrofolate(2-) + NADPH <-> NADP(+) + (6S)-5,6,7,8-tetrahydrofolate in the intracellular. 5,6,7,8-tetrahydrofolate:NADP+ oxidoreductase (EC 1.5.1.3), encoded by FTW_1770. KEGG R00939.
- H(+) + NADPH + folate <-> dihydrofolate(2-) + NADP(+) in the intracellular. dihydrofolate:NADP+ oxidoreductase (EC 1.5.1.3), encoded by FTW_1770. KEGG R02236.
- H(+) + dihydrofolate(2-) + ADP + phosphate <-> ATP + L-glutamate + 7,8-dihydropteroate in the intracellular. 7,8-dihydropteroate:L-glutamate ligase (ADP-forming) (EC 6.3.2.12, 6.3.2.17), encoded by FTW_1705. KEGG R02237.
- 2-Amino-4-hydroxy-6-hydroxymethyl-7,8-dihydropteridine diphosphate + 4-aminobenzoate <-> diphosphate(3-) + 7,8-dihydropteroate in the intracellular. 2-amino-4-hydroxy-6-hydroxymethyl-7,8-dihydropteridine-diphosphate:4-aminobenzoate 2-amino-4-hydroxydihydropteridine-6-methenyltransferase (EC 2.5.1.15), encoded by FTW_0836. KEGG R03067.
- H2O + 7,8-dihydropteroate <-> 4-aminobenzoate + 2-amino-6-(hydroxymethyl)-7,8-dihydropteridin-4-ol in the intracellular. 2-amino-4-hydroxy-6-hydroxymethyl-7,8-dihydropteridine:4-aminobenzoate 2-amino-4-hydroxydihydropteridine-6-methenyltransferase (EC 2.5.1.15), encoded by FTW_0836. KEGG R03066.
- H(+) + 2-Amino-4-hydroxy-6-hydroxymethyl-7,8-dihydropteridine diphosphate + AMP <-> ATP + 2-amino-6-(hydroxymethyl)-7,8-dihydropteridin-4-ol in the intracellular. ATP:2-amino-4-hydroxy-6-hydroxymethyl-7,8-dihydropteridine 6'-pyrophosphotransferase (EC 2.7.6.3), encoded by FTW_0836. KEGG R03503.
- 7,8-dihydroneopterin <-> glycolaldehyde + 2-amino-6-(hydroxymethyl)-7,8-dihydropteridin-4-ol in the intracellular. 2-amino-4-hydroxy-6-(D-erythro-1,2,3-trihydroxypropyl)-7,8-dihydropteridine glycolaldehyde-lyase (EC 4.1.2.25), encoded by FTW_0837. KEGG R03504.
- H(+) + pyruvate + 4-aminobenzoate <-> 4-amino-4-deoxychorismate(1-) in the intracellular. 4-amino-4-deoxychorismate pyruvate-lyase (EC 4.1.3.38), encoded by FTW_0839. KEGG R05553.
- chorismate(2-) + L-glutamine zwitterion <-> 4-amino-4-deoxychorismate(1-) + L-glutamate in the intracellular. chorismate:L-glutamine aminotransferase (EC 2.6.1.85), encoded by FTW_0839. KEGG R01716.
- Tetrahydrofolyl-[Glu](n) + ATP + L-glutamate <-> Tetrahydrofolyl-[Glu](n) + ADP + phosphate in the intracellular. Tetrahydrofolyl-[Glu](n):L-glutamate gamma-ligase (ADP-forming) (EC 6.3.2.17), encoded by FTW_1705. KEGG R04241.
- ATP + (6S)-5,6,7,8-tetrahydrofolate + L-glutamate <-> a tetrahydrofolate-glutamate + ADP + phosphate in the intracellular. Tetrahydrofolate:L-glutamate gamma-ligase (ADP-forming) (EC 6.3.2.17), encoded by FTW_1705. KEGG R00942.
- 2 H(+) + 2 NADPH + folate <-> 2 NADP(+) + (6S)-5,6,7,8-tetrahydrofolate in the intracellular. 5,6,7,8-tetrahydrofolate:NADP+ oxidoreductase (EC 1.5.1.3), encoded by FTW_1770. KEGG R00940.
- H(+) + H2O + 7,8-dihydroneopterin 3'-triphosphate(4-) <-> 2,5-Diamino-6-(5'-triphosphoryl-3',4'-trihydroxy-2'-oxopentyl)- amino-4-oxopyrimidine in the intracellular. 2-Amino-4-hydroxy-6-(erythro-1,2,3-trihydroxypropyl) dihydropteridine triphosphate hydrolase (EC 3.5.4.16), encoded by FTW_0849. KEGG R04639.
- H(+) + triaminopyrimidine triphosphate <-> 2,5-Diamino-6-(5'-triphosphoryl-3',4'-trihydroxy-2'-oxopentyl)- amino-4-oxopyrimidine in the intracellular. 2,5-Diaminopyrimidine nucleoside triphosphate mutase (EC 3.5.4.16), encoded by FTW_0849. KEGG R05048.
- H(+) + H2O + GTP <-> Formamidopyrimidine nucleoside triphosphate in the intracellular. GTP 8,9-hydrolase (EC 3.5.4.16), encoded by FTW_0849. KEGG R00428.
- H2O + Formamidopyrimidine nucleoside triphosphate <-> 2 H(+) + formate + triaminopyrimidine triphosphate in the intracellular. formamidopyrimidine nucleoside triphosphate amidohydrolase (EC 3.5.4.16), encoded by FTW_0849. KEGG R05046.